stearate biosynthesis III (fungi) in an organism or community that the file does not name
Subsystem of Mergem of CHO translated to metanetx (mergem v1.1.0) (natJimenez/eukaryo_methods), a genome-scale metabolic model of an organism or community that the file does not name. It holds 6 reactions and 23 genes.

- a palmitoyl-[acp domain within a fatty acid synthase] + malonyl-CoA + H+ → a 3-oxooctadecanoyl-[acp domain within a fatty acid synthase] + CO2 + CoA in the cytosol. fatty-acyl-CoA synthase, encoded by gp_EGW__ONE____FOUR____EIGHT____THREE____FIVE______FOUR____SIX______ONE__ or gp_EGW__ONE____TWO____SIX____EIGHT____THREE______FOUR____SIX______ONE__ or gp_EGW__ONE____FIVE____TWO____EIGHT____SEVEN______FOUR____SIX______ONE__ or gp_EGV__NINE____EIGHT____ONE____THREE____FIVE______FOUR____SIX______ONE__ or gp_EGW__ONE____FOUR____NINE____THREE____THREE______FOUR____SIX______ONE__.
- a 3-oxooctadecanoyl-[acp domain within a fatty acid synthase] + NADPH + H+ → a (3R)-3-hydroxyoctadecanoyl-[acp domain within a fatty acid synthase] + NADP+ in the cytosol. fatty-acyl-CoA synthase, encoded by gp_EGW__ONE____FOUR____EIGHT____THREE____FIVE______FOUR____SIX______ONE__ or gp_EGW__ONE____TWO____SIX____EIGHT____THREE______FOUR____SIX______ONE__ or gp_EGW__ONE____FIVE____TWO____EIGHT____SEVEN______FOUR____SIX______ONE__ or gp_EGV__NINE____EIGHT____ONE____THREE____FIVE______FOUR____SIX______ONE__ or gp_EGW__ONE____FOUR____NINE____THREE____THREE______FOUR____SIX______ONE__.
- a (3R)-3-hydroxyoctadecanoyl-[acp domain within a fatty acid synthase] → a (2E)-octadec-2-enoyl-[acp domain within a fatty acid synthase] + H2O in the cytosol. fatty-acyl-CoA synthase, encoded by gp_EGW__ONE____FOUR____EIGHT____THREE____FIVE______FOUR____SIX______ONE__ or gp_EGW__ONE____TWO____SIX____EIGHT____THREE______FOUR____SIX______ONE__ or gp_EGW__ONE____FIVE____TWO____EIGHT____SEVEN______FOUR____SIX______ONE__ or gp_EGV__NINE____EIGHT____ONE____THREE____FIVE______FOUR____SIX______ONE__ or gp_EGW__ONE____FOUR____NINE____THREE____THREE______FOUR____SIX______ONE__.
- a (2E)-octadec-2-enoyl-[acp domain within a fatty acid synthase] + NADPH + H+ → a stearoyl-[acp domain within a fatty acid synthase] + NADP+ in the cytosol. fatty-acyl-CoA synthase, encoded by gp_EGW__ONE____FOUR____EIGHT____THREE____FIVE______FOUR____SIX______ONE__ or gp_EGW__ONE____TWO____SIX____EIGHT____THREE______FOUR____SIX______ONE__ or gp_EGW__ONE____FIVE____TWO____EIGHT____SEVEN______FOUR____SIX______ONE__ or gp_EGV__NINE____EIGHT____ONE____THREE____FIVE______FOUR____SIX______ONE__ or gp_EGW__ONE____FOUR____NINE____THREE____THREE______FOUR____SIX______ONE__.
- a stearoyl-[acp domain within a fatty acid synthase] + CoA → stearoyl-CoA + an [acyl carrier protein] domain within a fatty acid synthase in the cytosol. fatty-acyl-CoA synthase, encoded by gp_EGW__ONE____FOUR____EIGHT____THREE____FIVE______FOUR____SIX______ONE__ or gp_EGW__ONE____TWO____SIX____EIGHT____THREE______FOUR____SIX______ONE__ or gp_EGW__ONE____FIVE____TWO____EIGHT____SEVEN______FOUR____SIX______ONE__ or gp_EGV__NINE____EIGHT____ONE____THREE____FIVE______FOUR____SIX______ONE__ or gp_EGW__ONE____FOUR____NINE____THREE____THREE______FOUR____SIX______ONE__.
- stearoyl-CoA + H2O → H+ + stearate + CoA in the cytosol. stearoyl-CoA hydrolase, encoded by gp_EGV__NINE____SEVEN____SIX____NINE____ONE______FOUR____SIX______ONE__ or gp_EGV__NINE____TWO____FIVE____EIGHT____NINE______FOUR____SIX______ONE__ or gp_EGW__ZERO____ONE____SIX____THREE____EIGHT______FOUR____SIX______ONE__ or gp_EGW__ZERO____ONE____FIVE____NINE____EIGHT______FOUR____SIX______ONE__ or gp_EGW__ZERO____THREE____THREE____FIVE____TWO______FOUR____SIX______ONE__ or gp_EGW__ZERO____ONE____SIX____THREE____SEVEN______FOUR____SIX______ONE__ or gp_EGW__ZERO____ONE____SIX____THREE____FIVE______FOUR____SIX______ONE__ or gp_EGW__ONE____FIVE____ONE____SEVEN____THREE______FOUR____SIX______ONE__ or gp_EGV__NINE____EIGHT____THREE____ONE____THREE______FOUR____SIX______ONE__ or gp_EGV__NINE____SEVEN____THREE____FOUR____ONE______FOUR____SIX______ONE__ or gp_EGW__ZERO____ONE____SIX____THREE____TWO______FOUR____SIX______ONE__ or gp_EGW__ONE____ZERO____EIGHT____FIVE____TWO______FOUR____SIX______ONE__ or gp_EGW__ZERO____NINE____THREE____NINE____SEVEN______FOUR____SIX______ONE__ or gp_EGW__ZERO____ONE____FIVE____NINE____NINE______FOUR____SIX______ONE__ or gp_EGW__ONE____ZERO____SEVEN____FIVE____THREE______FOUR____SIX______ONE__ or gp_EGW__ZERO____ONE____SIX____THREE____ONE______FOUR____SIX______ONE__ or gp_EGW__ZERO____ONE____SIX____THREE____FOUR______FOUR____SIX______ONE__ or gp_EGW__ZERO____ONE____SIX____THREE____SIX______FOUR____SIX______ONE__.

Genes: gp_EGW__ONE____FOUR____EIGHT____THREE____FIVE______FOUR____SIX______ONE__, gp_EGW__ONE____TWO____SIX____EIGHT____THREE______FOUR____SIX______ONE__, gp_EGW__ONE____FIVE____TWO____EIGHT____SEVEN______FOUR____SIX______ONE__, gp_EGV__NINE____EIGHT____ONE____THREE____FIVE______FOUR____SIX______ONE__, gp_EGW__ONE____FOUR____NINE____THREE____THREE______FOUR____SIX______ONE__, gp_EGV__NINE____SEVEN____SIX____NINE____ONE______FOUR____SIX______ONE__, gp_EGV__NINE____TWO____FIVE____EIGHT____NINE______FOUR____SIX______ONE__, gp_EGW__ZERO____ONE____SIX____THREE____EIGHT______FOUR____SIX______ONE__, gp_EGW__ZERO____ONE____FIVE____NINE____EIGHT______FOUR____SIX______ONE__, gp_EGW__ZERO____THREE____THREE____FIVE____TWO______FOUR____SIX______ONE__, gp_EGW__ZERO____ONE____SIX____THREE____SEVEN______FOUR____SIX______ONE__, gp_EGW__ZERO____ONE____SIX____THREE____FIVE______FOUR____SIX______ONE__, gp_EGW__ONE____FIVE____ONE____SEVEN____THREE______FOUR____SIX______ONE__, gp_EGV__NINE____EIGHT____THREE____ONE____THREE______FOUR____SIX______ONE__, gp_EGV__NINE____SEVEN____THREE____FOUR____ONE______FOUR____SIX______ONE__, gp_EGW__ZERO____ONE____SIX____THREE____TWO______FOUR____SIX______ONE__, gp_EGW__ONE____ZERO____EIGHT____FIVE____TWO______FOUR____SIX______ONE__, gp_EGW__ZERO____NINE____THREE____NINE____SEVEN______FOUR____SIX______ONE__, gp_EGW__ZERO____ONE____FIVE____NINE____NINE______FOUR____SIX______ONE__, gp_EGW__ONE____ZERO____SEVEN____FIVE____THREE______FOUR____SIX______ONE__, gp_EGW__ZERO____ONE____SIX____THREE____ONE______FOUR____SIX______ONE__, gp_EGW__ZERO____ONE____SIX____THREE____FOUR______FOUR____SIX______ONE__, gp_EGW__ZERO____ONE____SIX____THREE____SIX______FOUR____SIX______ONE__